Nitrogen cycle - Paraglaciecola psychrophila
KEGG pathway gps01310
Organism: Paraglaciecola psychrophila (Prokaryotes > Bacteria > other Gammaproteobacteria > Paraglaciecola)
Genes are placed on KEGG's reference pathway by orthology. The organism may not use every step.
Class: Pathway map

## Assimilatory nitrate reduction, nitrate => ammonia (module M00531, partly present)
(1) Nitrate => Nitrite. Nitrite + Acceptor + H2O <=> Nitrate + Reduced acceptor (R00798, EC 1.7.99.-). Catalysed by assimilatory nitrate reductase catalytic subunit: C427_2631.
(2) Nitrite => Ammonia. Ammonia + 3 NAD+ + 2 H2O <=> Nitrite + 3 NADH + 3 H+ (R00787, EC 1.7.1.15). Catalysed by nitrite reductase (NADH) large subunit: C427_2629; nitrite reductase (NADH) small subunit: C427_2630.
